One subsystem of AGORA2 Salmonella enterica subsp enterica serovar Enteritidis str SL909, a genome-scale metabolic model of Salmonella enterica subsp enterica serovar Enteritidis str SL909, version 2.01: 19 reactions and 18 genes.

- Glyceraldehyde 3-phosphate + H+ + Pyruvate => CO2 + 1-deoxy-D-xylulose 5-phosphate in the cytosol. 1-deoxy-D-xylulose 5-phosphate synthase (EC 4.1.3.37), encoded by 925132.3.4461.peg.
- 1-deoxy-D-xylulose 5-phosphate + H+ + NADPH <=> 2-C-methyl-D-erythritol 4-phosphate + NADP+ in the cytosol. 1-deoxy-D-xylulose reductoisomerase, reversible (EC 1.1.1.267), encoded by SEEEL909_RS25750 or WP_000811903.1.
- 2-C-methyl-D-erythritol 4-phosphate + CTP + H+ => 4-(cytidine 5-diphospho)-2-C-methyl-D-erythritol + Diphosphate in the cytosol. 2-C-methyl-D-erythritol 4-phosphate cytidylyltransferase (EC 2.7.7.60), encoded by WP_000741653.1 or SEEEL909_RS36745.
- 4-(cytidine 5-diphospho)-2-C-methyl-D-erythritol + ATP => 2-phospho-4-(cytidine 5-diphospho)-2-C-methyl-D-erythritol + ADP + H+ in the cytosol. 4-(cytidine 5-diphospho)-2-C-methyl-D-erythritol kinase (EC 2.7.1.148), encoded by SEEEL909_RS26705.
- 2-phospho-4-(cytidine 5-diphospho)-2-C-methyl-D-erythritol => 2-C-methyl-D-erythritol 2,4-cyclodiphosphate + CMP in the cytosol. 2-C-methyl-D-erythritol 2,4-cyclodiphosphate synthase (EC 4.6.1.12), encoded by WP_001219253.1 or SEEEL909_RS36750.
- 2-C-methyl-D-erythritol 2,4-cyclodiphosphate + NADH => 1-hydroxy-2-methyl-2-(E)-butenyl 4-diphosphate + H2O + NAD+ in the cytosol. 2C-methyl-D-erythritol 2,4 cyclodiphosphate dehydratase (EC 1.17.7.1), encoded by SEEEL909_RS38825.
- 1-hydroxy-2-methyl-2-(E)-butenyl 4-diphosphate + H+ + NADH => Dimethylallyl diphosphate + H2O + NAD+ in the cytosol. 1-hydroxy-2-methyl-2-(E)-butenyl 4-diphosphate reductase (dmpp) (EC 1.17.1.2), encoded by SEEEL909_RS33795 or WP_001166428.1.
- Aspulvinone E + 2 Dimethylallyl diphosphate <=> Aspulvinone H + 2 Diphosphate in the cytosol. Dimethylallyl-diphosphate:aspulvinone-E dimethylallyltransferase, encoded by SEEEL909_RS40275.
- 1-hydroxy-2-methyl-2-(E)-butenyl 4-diphosphate + H+ + NADPH <=> Dimethylallyl diphosphate + H2O + NADP+ in the cytosol. 4-hydroxy-3-methylbut-2-enyl diphosphate reductase (NADP), reversible (EC 1.17.1.2), encoded by WP_001166428.1 or SEEEL909_RS33795.
- Dimethylallyl diphosphate + Leachianone G <=> Diphosphate + Sophoraflavanone G in the cytosol. dimethylallyl-diphosphate:leachianone-G 2-dimethylallyltransferase, encoded by SEEEL909_RS24815.
- Dimethylallyl diphosphate + Naringenin <=> Flavaprenin + Diphosphate in the cytosol. dimethylallyl-diphosphate:naringenin 8-dimethylallyltransferase, encoded by WP_000139637.1 or SEEEL909_RS42545.
- 1-hydroxy-2-methyl-2-(E)-butenyl 4-diphosphate + H+ + NADH => H2O + Isopentenyl diphosphate + NAD+ in the cytosol. 1-hydroxy-2-methyl-2-(E)-butenyl 4-diphosphate reductase (ipdp) (EC 1.17.1.2), encoded by SEEEL909_RS33795 or WP_001166428.1.
- 2-trans,6-trans,10-trans-geranylgeranyl diphosphate(3-) + Isopentenyl diphosphate => all-trans-Pentaprenyl diphosphate + Diphosphate in the cytosol. geranylgeranyltranstransferase (EC 2.5.1.81), encoded by WP_001047354.1 or SEEEL909_RS43700.
- Isopentenyl diphosphate + all-trans-Pentaprenyl diphosphate => all-trans-Hexaprenyl diphosphate + Diphosphate in the cytosol. trans-pentaprenyltranstransferase (EC 2.5.1.90), encoded by WP_001047354.1 or SEEEL909_RS43700.
- all-trans-Hexaprenyl diphosphate + Isopentenyl diphosphate => all-trans-Heptaprenyl diphosphate + Diphosphate in the cytosol. trans-hexaprenyltranstransferase (EC 2.5.1.30), encoded by SEEEL909_RS43700 or WP_001047354.1.
- all-trans-Heptaprenyl diphosphate + Isopentenyl diphosphate => all-trans-Octaprenyl diphosphate + Diphosphate in the cytosol. all-trans-Heptaprenyltransferase (EC 2.5.1.90), encoded by WP_001047354.1 or SEEEL909_RS43700.
- 1-hydroxy-2-methyl-2-(E)-butenyl 4-diphosphate + H+ + NADPH => H2O + Isopentenyl diphosphate + NADP+ in the cytosol. isopentenyl-diphosphateNAD(P)+ oxidoreductase (EC 1.17.1.2), encoded by SEEEL909_RS33795 or WP_001166428.1.
- H2O + O2 + Prenyl-L-cysteine => L-cysteine + Hydrogen peroxide + Prenal in the cytosol. S-prenyl-L-cysteine:oxygen oxidoreductase, encoded by WP_000051467.1.
- 4-hydroxybenzoate + all-trans-Nonaprenyl diphosphate; solanesyl diphosphate <=> Nonaprenyl-4-hydroxybenzoate + Diphosphate in the cytosol. solanesyl-diphosphate:4-hydroxybenzoate nonaprenyltransferase, encoded by SEEEL909_RS40275.

Genes: SEEEL909_RS26705, SEEEL909_RS40275, SEEEL909_RS33795, WP_001166428.1, SEEEL909_RS25750, WP_000811903.1, 925132.3.4461.peg, WP_001047354.1, SEEEL909_RS43700, SEEEL909_RS24815, SEEEL909_RS38825, WP_001219253.1, SEEEL909_RS36750, WP_000741653.1, SEEEL909_RS36745, WP_000139637.1, SEEEL909_RS42545, WP_000051467.1

Subsystem: Terpenoid backbone biosynthesis